One subsystem of model_rhoda_gf2 (baliga-lab/3H11_R12_SynCom), a genome-scale metabolic model of an organism or community that the file does not name: 13 reactions and 16 genes.
The model file names no subsystems; reactions are grouped by the subsystem or pathway that their identifiers have in BiGG, VMH, KEGG or MetaCyc, so a group may be only a fragment of its pathway.

- H2O + Phosphoenolpyruvate + D-Arabinose5-phosphate => Phosphate + 3-Deoxy-D-manno-octulosonate8-phosphate in the cytosol. phosphoenolpyruvate:D-arabinose-5-phosphate C-(1-carboxyvinyl)transferase (phosphate-hydrolysing, 2-carboxy-2-oxoethyl-forming) (EC 2.5.1.55, 4.1.2.16), encoded by FW510-R12_contig_1_2412.
- H2O + 3-Deoxy-D-manno-octulosonate8-phosphate => Phosphate + KDO in the cytosol. 3-Deoxy-D-manno-octulosonate-8-phosphate 8-phosphohydrolase (EC 3.1.3.45), encoded by FW510-R12_contig_1_3083.
- CTP + KDO => PPi + H+ + CMP-KDO in the cytosol. CTP:3-deoxy-D-manno-octulosonate cytidylyltransferase (EC 2.7.7.38), encoded by FW510-R12_contig_1_1925.
- CMP-KDO + KDO-lipid IV(A) <=> CMP + H+ + kdo2-lipid iva in the cytosol. CMP-3-deoxy-D-manno-oct-2-ulosonate:(KDO)-lipid IVA 3-deoxy-D-manno-oct-2-ulosonate transferase (EC 2.4.99.13), encoded by FW510-R12_contig_1_349.
- kdo2-lipid iva + Dodecanoyl-ACP => Lauroyl-KDO2-lipid IV(A) + ACP in the cytosol. Endotoxin Synthesis (lauroyl transferase) (EC 2.3.1.-, 2.3.1.241), encoded by FW510-R12_contig_1_221 or FW510-R12_contig_1_348.
- CMP-KDO + Lipid IV(A) <=> CMP + H+ + KDO-lipid IV(A) in the cytosol. CMP-3-deoxy-D-manno-oct-2-ulosonate:lipid IVA 3-deoxy-D-manno-oct-2-ulosonate transferase (EC 2.4.99.12), encoded by FW510-R12_contig_1_349.
- ATP + KDO-lipid IV(A) <=> ADP + H+ + 4-O-Phospho-alpha-Kdo-(2->6)-lipid IVA in the cytosol. ATP:(KDO)-lipid IVA 3-deoxy-alpha-D-manno-oct-2-ulopyranose 4-phosphotransferase (EC 2.7.1.166), encoded by FW510-R12_contig_1_1736.
- UDP-N-acetylglucosamine + H+ + HMA => UDP-3-O-(beta-hydroxymyristoyl)-N-acetylglucosamine + ACP in the cytosol. (R)-3-Hydroxytetradecanoly-[acyl-carrier-protein]:UDP-N-acetyl-glucosamine 3-O-(3-hydroxytetradecanoyl)transferase (EC 2.3.1.129), encoded by (FW510-R12_contig_1_1377 or FW510-R12_contig_1_442 or FW510-R12_contig_1_1753) and FW510-R12_contig_1_1319.
- H2O + UDP-3-O-(beta-hydroxymyristoyl)-N-acetylglucosamine <=> Acetate + UDP-3-O-(beta-hydroxymyristoyl)-D-glucosamine in the cytosol. UDP-3-O-[(3R)-3-hydroxymyristoyl]-N-acetylglucosamine amidohydrolase (EC 3.5.1.108), encoded by FW510-R12_contig_1_3193.
- UDP-3-O-(beta-hydroxymyristoyl)-D-glucosamine + HMA => UDP-2,3-bis(3-hydroxytetradecanoyl)glucosamine + ACP in the cytosol. (3R)-3-hydroxymyristoyl-[acyl-carrier protein]:UDP-3-O-[(3R)-3-hydroxymyristoyl]-alpha-D-glucosamine N-acetyltransferase (EC 2.3.1.191), encoded by FW510-R12_contig_1_1321.
- UDP-2,3-bis(3-hydroxytetradecanoyl)glucosamine + Lipid X <=> UDP + Lipid A disaccharide in the cytosol. UDP-2,3-bis(3-hydroxytetradecanoyl)glucosamine:2,3-bis-(3-hydroxytetradecanoyl)-alpha-D-glucosaminyl-1-phosphate 2,3-bis(3-hydroxytetradecanoyl)-glucosaminyltransferase (EC 2.4.1.182), encoded by FW510-R12_contig_1_1318.
- ATP + Lipid A disaccharide => ADP + H+ + Lipid IV(A) in the cytosol. ATP:2,3,2',3'-tetrakis(3-hydroxytetradecanoyl)-D-glucosaminyl-beta-D-1,6-glucosaminyl-alpha-phosphate 4-O'-phosphotransferase (EC 2.7.1.130), encoded by FW510-R12_contig_1_2464.
- H2O + UDP-2,3-bis(3-hydroxytetradecanoyl)glucosamine => 2 H+ + UMP + Lipid X in the cytosol. UDP-2,3-bis[(3R)-3-hydroxymyristoyl]-alpha-D-glucosamine 2,3-bis[(3R)-3-hydroxymyristoyl]-beta-D-glucosaminyl 1-phosphate phosphohydrolase (EC 3.6.1.54), encoded by FW510-R12_contig_1_2672.

Subsystem: Lipopolysaccharide biosynthesis